R_gnavus (DriesClose/Validation-PaRMMoSaHN): diethylphosphate degradation
Organism: an organism or community that the file does not name
5 reactions and 1 gene.

1. Glycerone phosphate phosphohydrolase (alkaline optimum) (rxn00743_c0), EC 3.1.3.2
   H2O + Glycerone-phosphate -> Phosphate + Glycerone  (cytosol)
   Genes: BPNJPA_07050

2. thiamin monophosphate phosphohydrolase (rxn01539_c0), EC 3.1.3.2
   H2O + Thiamine phosphate -> Phosphate + Thiamin  (cytosol)
   Genes: BPNJPA_07050

3. 4-Nitrophenyl phosphate phosphohydrolase (rxn02166_c0), EC 3.1.3.2
   H2O + 4-Nitrophenyl phosphate -> Phosphate + PNP  (cytosol)
   Genes: BPNJPA_07050

4. 2-Amino-4-hydroxy-6-(erythro-1,2,3-trihydroxypropyl) dihydropteridine triphosphate phosphohydrolase (alkaline optimum) (rxn03167_c0), EC 3.1.3.2, 3.1.3.1
   3 H2O + 7,8-Dihydroneopterin 3'-triphosphate -> 3 Phosphate + 2 H+ + Dihydroneopterin  (cytosol)
   Genes: BPNJPA_07050

5. alkaline phosphatase (rxn25123_c0), EC 3.1.3.2, 3.1.3.1
   H2O + ethylphosphate -> Phosphate + Ethanol  (cytosol)
   Genes: BPNJPA_07050